tarmodelspmobe (hongzhonglu/AlphaGEM): Glycerolipid metabolism (part 1 of 3)
Organism: an organism or community that the file does not name
351 reactions and 25 genes.

- D-glyceraldehyde + H+ + NADPH => glycerol + NADP(+) in the cytosol. alcohol dehydrogenase (glycerol, NADP) (EC 1.1.1.-, 1.1.1.21), encoded by O59826 or Q10494 or O42888. PMID 12210903.
- glycerol + NADP(+) => glycerone + H+ + NADPH in the cytosol. glycerol dehydrogenase (NADP-dependent) (EC 1.1.1.156), encoded by Q10494 or O59826 or O42888. PMID 11113971.
- ATP + glycerone => ADP + dihydroxyacetone phosphate + H+ in the cytosol. dihydroxyacetone kinase (EC 2.7.1.28, 2.7.1.29), encoded by O74215 or O13902.
- ATP + glycerol => ADP + glycerol 3-phosphate + H+ in the cytosol. glycerol kinase (EC 2.7.1.30), encoded by Q9C0U6.
- 2 H+ + palmitoyl-CoA + glycerol 3-phosphate => CoA + 1-acyl-sn-glycerol 3-phosphate (16:0) in the erm. glycerol-3-phosphate acyltransferase (16:0), ER membrane (EC 2.3.1.15, 2.3.1.42), encoded by Q9P7P0. PMID 22345606. model.S(1281,1000) curated (PR #222)
- palmitoleoyl-CoA(4-) + 1-acyl-sn-glycerol 3-phosphate (16:0) => CoA + phosphatidate (1-16:0, 2-16:1) in the erm. 1-acyl-sn-glycerol-3-phosphate acyltransferase (1-16:0, 2-16:1), ER membrane (EC 2.3.1.23, 2.3.1.51), encoded by O42916. PMID 22345606.
- oleoyl-CoA + 1-acyl-sn-glycerol 3-phosphate (16:0) => CoA + phosphatidate (1-16:0, 2-18:1) in the erm. 1-acyl-sn-glycerol-3-phosphate acyltransferase (1-16:0, 2-18:1), ER membrane (EC 2.3.1.23, 2.3.1.51), encoded by Q9US20 or O42916. PMID 22345606.
- 2 H+ + palmitoleoyl-CoA(4-) + glycerol 3-phosphate => CoA + 1-acyl-sn-glycerol 3-phosphate (16:1) in the erm. glycerol-3-phosphate acyltransferase (16:1), ER membrane (EC 2.3.1.15, 2.3.1.42), encoded by Q9P7P0. PMID 22345606. model.S(1281,1001) curated (PR #222)
- palmitoleoyl-CoA(4-) + 1-acyl-sn-glycerol 3-phosphate (16:1) => CoA + phosphatidate (1-16:1, 2-16:1) in the erm. 1-acyl-sn-glycerol-3-phosphate acyltransferase (1-16:1, 2-16:1), ER membrane (EC 2.3.1.23, 2.3.1.51), encoded by O42916. PMID 22345606.
- oleoyl-CoA + 1-acyl-sn-glycerol 3-phosphate (16:1) => CoA + phosphatidate (1-16:1, 2-18:1) in the erm. 1-acyl-sn-glycerol-3-phosphate acyltransferase (1-16:1, 2-18:1), ER membrane (EC 2.3.1.23, 2.3.1.51), encoded by Q9US20 or O42916. PMID 22345606.
- 2 H+ + stearoyl-CoA + glycerol 3-phosphate => CoA + 1-acyl-sn-glycerol 3-phosphate (18:0) in the erm. glycerol-3-phosphate acyltransferase (18:0), ER membrane (EC 2.3.1.15, 2.3.1.42), encoded by Q9P7P0. PMID 22345606. model.S(1281,1002) curated (PR #222)
- palmitoleoyl-CoA(4-) + 1-acyl-sn-glycerol 3-phosphate (18:0) => CoA + phosphatidate (1-18:0, 2-16:1) in the erm. 1-acyl-sn-glycerol-3-phosphate acyltransferase (1-18:0, 2-16:1), ER membrane (EC 2.3.1.23, 2.3.1.51), encoded by O42916. PMID 22345606.
- oleoyl-CoA + 1-acyl-sn-glycerol 3-phosphate (18:0) => CoA + phosphatidate (1-18:0, 2-18:1) in the erm. 1-acyl-sn-glycerol-3-phosphate acyltransferase (1-18:0, 2-18:1), ER membrane (EC 2.3.1.23, 2.3.1.51), encoded by Q9US20 or O42916. PMID 22345606.
- 2 H+ + oleoyl-CoA + glycerol 3-phosphate => CoA + 1-acyl-sn-glycerol 3-phosphate (18:1) in the erm. glycerol-3-phosphate acyltransferase (18:1), ER membrane (EC 2.3.1.15, 2.3.1.42), encoded by Q9P7P0. PMID 22345606. model.S(1281,1003) curated (PR #222)
- palmitoleoyl-CoA(4-) + 1-acyl-sn-glycerol 3-phosphate (18:1) => CoA + phosphatidate (1-18:1, 2-16:1) in the erm. 1-acyl-sn-glycerol-3-phosphate acyltransferase (1-18:1, 2-16:1), ER membrane (EC 2.3.1.23, 2.3.1.51), encoded by O42916. PMID 22345606.
- oleoyl-CoA + 1-acyl-sn-glycerol 3-phosphate (18:1) => CoA + phosphatidate (1-18:1, 2-18:1) in the erm. 1-acyl-sn-glycerol-3-phosphate acyltransferase (1-18:1, 2-18:1), ER membrane (EC 2.3.1.23, 2.3.1.51), encoded by Q9US20 or O42916. PMID 22345606.
- 2 H+ + palmitoyl-CoA + dihydroxyacetone phosphate => CoA + acylglycerone phosphate (16:0) in the erm. dihydroxyacetone phosphate acyltransferase (16:0), ER membrane (EC 2.3.1.15, 2.3.1.42), encoded by Q9P7P0. PMID 22345606. model.S(1281,1004) curated (PR #222)
- 2 H+ + palmitoleoyl-CoA(4-) + dihydroxyacetone phosphate => CoA + acylglycerone phosphate (16:1) in the erm. dihydroxyacetone phosphate acyltransferase (16:1), ER membrane (EC 2.3.1.15, 2.3.1.42), encoded by Q9P7P0. PMID 22345606. model.S(1281,1005) curated (PR #222)
- 2 H+ + stearoyl-CoA + dihydroxyacetone phosphate => CoA + acylglycerone phosphate (18:0) in the erm. dihydroxyacetone phosphate acyltransferase (18:0), ER membrane (EC 2.3.1.15, 2.3.1.42), encoded by Q9P7P0. PMID 22345606. model.S(1281,1006) curated (PR #222)
- 2 H+ + oleoyl-CoA + dihydroxyacetone phosphate => CoA + acylglycerone phosphate (18:1) in the erm. dihydroxyacetone phosphate acyltransferase (18:1), ER membrane (EC 2.3.1.15, 2.3.1.42), encoded by Q9P7P0. PMID 22345606. model.S(1281,1007) curated (PR #222)
- glycerol 3-phosphate [lp] + 2 H+ [erm] + palmitoyl-CoA [lp] => CoA [lp] + 1-acyl-sn-glycerol 3-phosphate (16:0) [lp]. glycerol-3-phosphate acyltransferase (16:0), lipid particle (EC 2.3.1.15, 2.3.1.42), encoded by Q9P7P0. PMID 22345606. model.S(1281,1008) curated (PR #222)
- oleoyl-CoA + 1-acyl-sn-glycerol 3-phosphate (16:0) => CoA + phosphatidate (1-16:0, 2-18:1) in the lp. 1-acyl-sn-glycerol-3-phosphate acyltransferase (1-16:0, 2-18:1), lipid particle (EC 2.3.1.51, 3.1.1.3), encoded by Q9US20 or Q9Y827 or Q9Y7P3. PMID 22345606.
- glycerol 3-phosphate [lp] + 2 H+ [erm] + palmitoleoyl-CoA(4-) [lp] => CoA [lp] + 1-acyl-sn-glycerol 3-phosphate (16:1) [lp]. glycerol-3-phosphate acyltransferase (16:1), lipid particle (EC 2.3.1.15, 2.3.1.42), encoded by Q9P7P0. PMID 22345606. model.S(1281,1009) curated (PR #222)
- oleoyl-CoA + 1-acyl-sn-glycerol 3-phosphate (16:1) => CoA + phosphatidate (1-16:1, 2-18:1) in the lp. 1-acyl-sn-glycerol-3-phosphate acyltransferase (1-16:1, 2-18:1), lipid particle (EC 2.3.1.51, 3.1.1.3), encoded by Q9US20 or Q9Y827 or Q9Y7P3. PMID 22345606.
- glycerol 3-phosphate [lp] + 2 H+ [erm] + stearoyl-CoA [lp] => CoA [lp] + 1-acyl-sn-glycerol 3-phosphate (18:0) [lp]. glycerol-3-phosphate acyltransferase (18:0), lipid particle (EC 2.3.1.15, 2.3.1.42), encoded by Q9P7P0. PMID 22345606. model.S(1281,1010) curated (PR #222)
- oleoyl-CoA + 1-acyl-sn-glycerol 3-phosphate (18:0) => CoA + phosphatidate (1-18:0, 2-18:1) in the lp. 1-acyl-sn-glycerol-3-phosphate acyltransferase (1-18:0, 2-18:1), lipid particle (EC 2.3.1.51, 3.1.1.3), encoded by Q9US20 or Q9Y827 or Q9Y7P3. PMID 22345606.
- glycerol 3-phosphate [lp] + 2 H+ [erm] + oleoyl-CoA [lp] => CoA [lp] + 1-acyl-sn-glycerol 3-phosphate (18:1) [lp]. glycerol-3-phosphate acyltransferase (18:1), lipid particle (EC 2.3.1.15, 2.3.1.42), encoded by Q9P7P0. PMID 22345606. model.S(1281,1011) curated (PR #222)
- oleoyl-CoA + 1-acyl-sn-glycerol 3-phosphate (18:1) => CoA + phosphatidate (1-18:1, 2-18:1) in the lp. 1-acyl-sn-glycerol-3-phosphate acyltransferase (1-18:1, 2-18:1), lipid particle (EC 2.3.1.51, 3.1.1.3), encoded by Q9US20 or Q9Y827 or Q9Y7P3. PMID 22345606.
- dihydroxyacetone phosphate + 2 H+ + palmitoyl-CoA => CoA + acylglycerone phosphate (16:0) in the lp. dihydroxyacetone phosphate acyltransferase (16:0), lipid particle (EC 2.3.1.15, 2.3.1.42), encoded by Q9P7P0. PMID 22345606. model.S(605,1012) curated (PR #222)
- dihydroxyacetone phosphate + 2 H+ + palmitoleoyl-CoA(4-) => CoA + acylglycerone phosphate (16:1) in the lp. dihydroxyacetone phosphate acyltransferase (16:1), lipid particle (EC 2.3.1.15, 2.3.1.42), encoded by Q9P7P0. PMID 22345606. model.S(605,1013) curated (PR #222)
- dihydroxyacetone phosphate + 2 H+ + stearoyl-CoA => CoA + acylglycerone phosphate (18:0) in the lp. dihydroxyacetone phosphate acyltransferase (18:0), lipid particle (EC 2.3.1.15, 2.3.1.42), encoded by Q9P7P0. PMID 22345606. model.S(605,1014) curated (PR #222)
- dihydroxyacetone phosphate + 2 H+ + oleoyl-CoA => CoA + acylglycerone phosphate (18:1) in the lp. dihydroxyacetone phosphate acyltransferase (18:1), lipid particle (EC 2.3.1.15, 2.3.1.42), encoded by Q9P7P0. PMID 22345606. model.S(605,1015) curated (PR #222)
- palmitoyl-CoA + diglyceride (1-16:0, 2-16:1) => CoA + triglyceride (1-16:0, 2-16:1, 3-16:0) in the erm. diacylglycerol acyltransferase (1-16:0, 2-16:1, 3-16:0), ER membrane (EC 2.3.1.20, 2.3.1.22, 2.3.1.26), encoded by O74850 or Q9UU82 or Q10269. PMID 22345606.
- palmitoyl-CoA + diglyceride (1-16:0, 2-18:1) => CoA + triglyceride (1-16:0, 2-18:1, 3-16:0) in the erm. diacylglycerol acyltransferase (1-16:0, 2-18:1, 3-16:0), ER membrane (EC 2.3.1.20, 2.3.1.22, 2.3.1.26), encoded by O74850 or Q9UU82 or Q10269. PMID 22345606.
- palmitoyl-CoA + diglyceride (1-16:1, 2-16:1) => CoA + triglyceride (1-16:1, 2-16:1, 3-16:0) in the erm. diacylglycerol acyltransferase (1-16:1, 2-16:1, 3-16:0), ER membrane (EC 2.3.1.20, 2.3.1.22, 2.3.1.26), encoded by O74850 or Q9UU82 or Q10269. PMID 22345606.
- palmitoyl-CoA + diglyceride (1-16:1, 2-18:1) => CoA + triglyceride (1-16:1, 2-18:1, 3-16:0) in the erm. diacylglycerol acyltransferase (1-16:1, 2-18:1, 3-16:0), ER membrane (EC 2.3.1.20, 2.3.1.22, 2.3.1.26), encoded by O74850 or Q9UU82 or Q10269. PMID 22345606.
- palmitoyl-CoA + diglyceride (1-18:0, 2-16:1) => CoA + triglyceride (1-18:0, 2-16:1, 3-16:0) in the erm. diacylglycerol acyltransferase (1-18:0, 2-16:1, 3-16:0), ER membrane (EC 2.3.1.20, 2.3.1.22, 2.3.1.26), encoded by O74850 or Q9UU82 or Q10269. PMID 22345606.
- palmitoyl-CoA + diglyceride (1-18:0, 2-18:1) => CoA + triglyceride (1-18:0, 2-18:1, 3-16:0) in the erm. diacylglycerol acyltransferase (1-18:0, 2-18:1, 3-16:0), ER membrane (EC 2.3.1.20, 2.3.1.22, 2.3.1.26), encoded by O74850 or Q9UU82 or Q10269. PMID 22345606.
- palmitoyl-CoA + diglyceride (1-18:1, 2-16:1) => CoA + triglyceride (1-18:1, 2-16:1, 3-16:0) in the erm. diacylglycerol acyltransferase (1-18:1, 2-16:1, 3-16:0), ER membrane (EC 2.3.1.20, 2.3.1.22, 2.3.1.26), encoded by O74850 or Q9UU82 or Q10269. PMID 22345606.
- palmitoyl-CoA + diglyceride (1-18:1, 2-18:1) => CoA + triglyceride (1-18:1, 2-18:1, 3-16:0) in the erm. diacylglycerol acyltransferase (1-18:1, 2-18:1, 3-16:0), ER membrane (EC 2.3.1.20, 2.3.1.22, 2.3.1.26), encoded by O74850 or Q9UU82 or Q10269. PMID 22345606.
- palmitoleoyl-CoA(4-) + diglyceride (1-16:0, 2-16:1) => CoA + triglyceride (1-16:0, 2-16:1, 3-16:1) in the erm. diacylglycerol acyltransferase (1-16:0, 2-16:1, 3-16:1), ER membrane (EC 2.3.1.20, 2.3.1.22, 2.3.1.26), encoded by O74850 or Q9UU82 or Q10269. PMID 22345606.
- diglyceride (1-16:0, 2-16:1) + phosphatidylethanolamine (1-16:0, 2-16:1) <=> triglyceride (1-16:0, 2-16:1, 3-16:1) + 1-acylglycerophosphoethanolamine (16:0) in the erm. PE (1-16:0, 2-16:1) diacylglycerol (1-16:0, 2-16:1) acyltransferase, ER membrane (EC 2.3.1.158), encoded by O94680. PMID 22345606.
- diglyceride (1-16:0, 2-16:1) + phosphatidylethanolamine (1-16:1, 2-16:1) <=> triglyceride (1-16:0, 2-16:1, 3-16:1) + 1-acylglycerophosphoethanolamine (16:1) in the erm. PE (1-16:1, 2-16:1) diacylglycerol (1-16:0, 2-16:1) acyltransferase, ER membrane (EC 2.3.1.158), encoded by O94680. PMID 22345606.
- diglyceride (1-16:0, 2-16:1) + phosphatidylethanolamine (1-18:0, 2-16:1) <=> triglyceride (1-16:0, 2-16:1, 3-16:1) + 1-acylglycerophosphoethanolamine (18:0) in the erm. PE (1-18:0, 2-16:1) diacylglycerol (1-16:0, 2-16:1) acyltransferase, ER membrane (EC 2.3.1.158), encoded by O94680. PMID 22345606.
- diglyceride (1-16:0, 2-16:1) + phosphatidylethanolamine (1-18:1, 2-16:1) <=> triglyceride (1-16:0, 2-16:1, 3-16:1) + 1-acylglycerophosphoethanolamine (18:1) in the erm. PE (1-18:1, 2-16:1) diacylglycerol (1-16:0, 2-16:1) acyltransferase, ER membrane (EC 2.3.1.158), encoded by O94680. PMID 22345606.
- diglyceride (1-16:0, 2-16:1) + phosphatidylcholine (1-16:0, 2-16:1) <=> triglyceride (1-16:0, 2-16:1, 3-16:1) + 1-acylglycerophosphocholine (16:0) in the erm. PC (1-16:0, 2-16:1) diacylglycerol (1-16:0, 2-16:1) acyltransferase, ER membrane (EC 2.3.1.158), encoded by O94680. PMID 22345606.
- diglyceride (1-16:0, 2-16:1) + phosphatidylcholine (1-16:1, 2-16:1) <=> triglyceride (1-16:0, 2-16:1, 3-16:1) + 1-acylglycerophosphocholine (16:1) in the erm. PC (1-16:1, 2-16:1) diacylglycerol (1-16:0, 2-16:1) acyltransferase, ER membrane (EC 2.3.1.158), encoded by O94680. PMID 22345606.
- diglyceride (1-16:0, 2-16:1) + phosphatidylcholine (1-18:0, 2-16:1) <=> triglyceride (1-16:0, 2-16:1, 3-16:1) + 1-acylglycerophosphocholine (18:0) in the erm. PC (1-18:0, 2-16:1) diacylglycerol (1-16:0, 2-16:1) acyltransferase, ER membrane (EC 2.3.1.158), encoded by O94680. PMID 22345606.
- diglyceride (1-16:0, 2-16:1) + phosphatidylcholine (1-18:1, 2-16:1) <=> triglyceride (1-16:0, 2-16:1, 3-16:1) + 1-acylglycerophosphocholine (18:1) in the erm. PC (1-18:1, 2-16:1) diacylglycerol (1-16:0, 2-16:1) acyltransferase, ER membrane (EC 2.3.1.158), encoded by O94680. PMID 22345606.
- diglyceride (1-16:0, 2-16:1) + phosphatidylcholine (1-18:1, 2-18:1) <=> triglyceride (1-16:0, 2-16:1, 3-18:1) + 1-acylglycerophosphocholine (18:1) in the erm. PC (1-18:1, 2-18:1) diacylglycerol (1-16:0, 2-16:1) acyltransferase, ER membrane (EC 2.3.1.158), encoded by O94680. PMID 22345606.
- diglyceride (1-16:0, 2-16:1) + phosphatidylethanolamine (1-16:0, 2-18:1) <=> triglyceride (1-16:0, 2-16:1, 3-18:1) + 1-acylglycerophosphoethanolamine (16:0) in the erm. PE (1-16:0, 2-18:1) diacylglycerol (1-16:0, 2-16:1) acyltransferase, ER membrane (EC 2.3.1.158), encoded by O94680. PMID 22345606.
- diglyceride (1-16:0, 2-16:1) + phosphatidylethanolamine (1-16:1, 2-18:1) <=> triglyceride (1-16:0, 2-16:1, 3-18:1) + 1-acylglycerophosphoethanolamine (16:1) in the erm. PE (1-16:1, 2-18:1) diacylglycerol (1-16:0, 2-16:1) acyltransferase, ER membrane (EC 2.3.1.158), encoded by O94680. PMID 22345606.
- diglyceride (1-16:0, 2-16:1) + phosphatidylethanolamine (1-18:0, 2-18:1) <=> triglyceride (1-16:0, 2-16:1, 3-18:1) + 1-acylglycerophosphoethanolamine (18:0) in the erm. PE (1-18:0, 2-18:1) diacylglycerol (1-16:0, 2-16:1) acyltransferase, ER membrane (EC 2.3.1.158), encoded by O94680. PMID 22345606.
- diglyceride (1-16:0, 2-16:1) + phosphatidylethanolamine (1-18:1, 2-18:1) <=> triglyceride (1-16:0, 2-16:1, 3-18:1) + 1-acylglycerophosphoethanolamine (18:1) in the erm. PE (1-18:1, 2-18:1) diacylglycerol (1-16:0, 2-16:1) acyltransferase, ER membrane (EC 2.3.1.158), encoded by O94680. PMID 22345606.
- diglyceride (1-16:0, 2-16:1) + phosphatidylcholine (1-16:0, 2-18:1) <=> triglyceride (1-16:0, 2-16:1, 3-18:1) + 1-acylglycerophosphocholine (16:0) in the erm. PC (1-16:0, 2-18:1) diacylglycerol (1-16:0, 2-16:1) acyltransferase, ER membrane (EC 2.3.1.158), encoded by O94680. PMID 22345606.
- diglyceride (1-16:0, 2-16:1) + phosphatidylcholine (1-16:1, 2-18:1) <=> triglyceride (1-16:0, 2-16:1, 3-18:1) + 1-acylglycerophosphocholine (16:1) in the erm. PC (1-16:1, 2-18:1) diacylglycerol (1-16:0, 2-16:1) acyltransferase, ER membrane (EC 2.3.1.158), encoded by O94680. PMID 22345606.
- diglyceride (1-16:0, 2-16:1) + phosphatidylcholine (1-18:0, 2-18:1) <=> triglyceride (1-16:0, 2-16:1, 3-18:1) + 1-acylglycerophosphocholine (18:0) in the erm. PC (1-18:0, 2-18:1) diacylglycerol (1-16:0, 2-16:1) acyltransferase, ER membrane (EC 2.3.1.158), encoded by O94680. PMID 22345606.
- diglyceride (1-16:1, 2-16:1) + phosphatidylcholine (1-18:0, 2-16:1) <=> triglyceride (1-16:1, 2-16:1, 3-16:1) + 1-acylglycerophosphocholine (18:0) in the erm. PC (1-18:0, 2-16:1) diacylglycerol (1-16:1, 2-16:1) acyltransferase, ER membrane (EC 2.3.1.158), encoded by O94680. PMID 22345606.
- diglyceride (1-16:1, 2-16:1) + phosphatidylethanolamine (1-16:0, 2-16:1) <=> triglyceride (1-16:1, 2-16:1, 3-16:1) + 1-acylglycerophosphoethanolamine (16:0) in the erm. PE (1-16:0, 2-16:1) diacylglycerol (1-16:1, 2-16:1) acyltransferase, ER membrane (EC 2.3.1.158), encoded by O94680. PMID 22345606.
- diglyceride (1-16:1, 2-16:1) + phosphatidylethanolamine (1-16:1, 2-16:1) <=> triglyceride (1-16:1, 2-16:1, 3-16:1) + 1-acylglycerophosphoethanolamine (16:1) in the erm. PE (1-16:1, 2-16:1) diacylglycerol (1-16:1, 2-16:1) acyltransferase, ER membrane (EC 2.3.1.158), encoded by O94680. PMID 22345606.
- diglyceride (1-16:1, 2-16:1) + phosphatidylethanolamine (1-18:0, 2-16:1) <=> triglyceride (1-16:1, 2-16:1, 3-16:1) + 1-acylglycerophosphoethanolamine (18:0) in the erm. PE (1-18:0, 2-16:1) diacylglycerol (1-16:1, 2-16:1) acyltransferase, ER membrane (EC 2.3.1.158), encoded by O94680. PMID 22345606.
- diglyceride (1-16:1, 2-16:1) + phosphatidylethanolamine (1-18:1, 2-16:1) <=> triglyceride (1-16:1, 2-16:1, 3-16:1) + 1-acylglycerophosphoethanolamine (18:1) in the erm. PE (1-18:1, 2-16:1) diacylglycerol (1-16:1, 2-16:1) acyltransferase, ER membrane (EC 2.3.1.158), encoded by O94680. PMID 22345606.
- diglyceride (1-16:1, 2-16:1) + phosphatidylcholine (1-16:0, 2-16:1) <=> triglyceride (1-16:1, 2-16:1, 3-16:1) + 1-acylglycerophosphocholine (16:0) in the erm. PC (1-16:0, 2-16:1) diacylglycerol (1-16:1, 2-16:1) acyltransferase, ER membrane (EC 2.3.1.158), encoded by O94680. PMID 22345606.
- diglyceride (1-16:1, 2-16:1) + phosphatidylcholine (1-16:1, 2-16:1) <=> triglyceride (1-16:1, 2-16:1, 3-16:1) + 1-acylglycerophosphocholine (16:1) in the erm. PC (1-16:1, 2-16:1) diacylglycerol (1-16:1, 2-16:1) acyltransferase, ER membrane (EC 2.3.1.158), encoded by O94680. PMID 22345606.
- diglyceride (1-16:1, 2-16:1) + phosphatidylcholine (1-18:1, 2-16:1) <=> triglyceride (1-16:1, 2-16:1, 3-16:1) + 1-acylglycerophosphocholine (18:1) in the erm. PC (1-18:1, 2-16:1) diacylglycerol (1-16:1, 2-16:1) acyltransferase, ER membrane (EC 2.3.1.158), encoded by O94680. PMID 22345606.
- diglyceride (1-16:1, 2-16:1) + phosphatidylcholine (1-18:1, 2-18:1) <=> triglyceride (1-16:1, 2-16:1, 3-18:1) + 1-acylglycerophosphocholine (18:1) in the erm. PC (1-18:1, 2-18:1) diacylglycerol (1-16:1, 2-16:1) acyltransferase, ER membrane (EC 2.3.1.158), encoded by O94680. PMID 22345606.
- diglyceride (1-16:1, 2-16:1) + phosphatidylethanolamine (1-16:0, 2-18:1) <=> triglyceride (1-16:1, 2-16:1, 3-18:1) + 1-acylglycerophosphoethanolamine (16:0) in the erm. PE (1-16:0, 2-18:1) diacylglycerol (1-16:1, 2-16:1) acyltransferase, ER membrane (EC 2.3.1.158), encoded by O94680. PMID 22345606.
- diglyceride (1-16:1, 2-16:1) + phosphatidylethanolamine (1-16:1, 2-18:1) <=> triglyceride (1-16:1, 2-16:1, 3-18:1) + 1-acylglycerophosphoethanolamine (16:1) in the erm. PE (1-16:1, 2-18:1) diacylglycerol (1-16:1, 2-16:1) acyltransferase, ER membrane (EC 2.3.1.158), encoded by O94680. PMID 22345606.
- diglyceride (1-16:1, 2-16:1) + phosphatidylethanolamine (1-18:0, 2-18:1) <=> triglyceride (1-16:1, 2-16:1, 3-18:1) + 1-acylglycerophosphoethanolamine (18:0) in the erm. PE (1-18:0, 2-18:1) diacylglycerol (1-16:1, 2-16:1) acyltransferase, ER membrane (EC 2.3.1.158), encoded by O94680. PMID 22345606.
- diglyceride (1-16:1, 2-16:1) + phosphatidylethanolamine (1-18:1, 2-18:1) <=> triglyceride (1-16:1, 2-16:1, 3-18:1) + 1-acylglycerophosphoethanolamine (18:1) in the erm. PE (1-18:1, 2-18:1) diacylglycerol (1-16:1, 2-16:1) acyltransferase, ER membrane (EC 2.3.1.158), encoded by O94680. PMID 22345606.
- diglyceride (1-16:1, 2-16:1) + phosphatidylcholine (1-16:0, 2-18:1) <=> triglyceride (1-16:1, 2-16:1, 3-18:1) + 1-acylglycerophosphocholine (16:0) in the erm. PC (1-16:0, 2-18:1) diacylglycerol (1-16:1, 2-16:1) acyltransferase, ER membrane (EC 2.3.1.158), encoded by O94680. PMID 22345606.
- diglyceride (1-16:1, 2-16:1) + phosphatidylcholine (1-16:1, 2-18:1) <=> triglyceride (1-16:1, 2-16:1, 3-18:1) + 1-acylglycerophosphocholine (16:1) in the erm. PC (1-16:1, 2-18:1) diacylglycerol (1-16:1, 2-16:1) acyltransferase, ER membrane (EC 2.3.1.158), encoded by O94680. PMID 22345606.
- diglyceride (1-16:1, 2-16:1) + phosphatidylcholine (1-18:0, 2-18:1) <=> triglyceride (1-16:1, 2-16:1, 3-18:1) + 1-acylglycerophosphocholine (18:0) in the erm. PC (1-18:0, 2-18:1) diacylglycerol (1-16:1, 2-16:1) acyltransferase, ER membrane (EC 2.3.1.158), encoded by O94680. PMID 22345606.
- diglyceride (1-18:0, 2-16:1) + phosphatidylcholine (1-18:0, 2-16:1) <=> triglyceride (1-18:0, 2-16:1, 3-16:1) + 1-acylglycerophosphocholine (18:0) in the erm. PC (1-18:0, 2-16:1) diacylglycerol (1-18:0, 2-16:1) acyltransferase, ER membrane (EC 2.3.1.158), encoded by O94680. PMID 22345606.
- diglyceride (1-18:0, 2-16:1) + phosphatidylethanolamine (1-16:0, 2-16:1) <=> triglyceride (1-18:0, 2-16:1, 3-16:1) + 1-acylglycerophosphoethanolamine (16:0) in the erm. PE (1-16:0, 2-16:1) diacylglycerol (1-18:0, 2-16:1) acyltransferase, ER membrane (EC 2.3.1.158), encoded by O94680. PMID 22345606.
- diglyceride (1-18:0, 2-16:1) + phosphatidylethanolamine (1-16:1, 2-16:1) <=> triglyceride (1-18:0, 2-16:1, 3-16:1) + 1-acylglycerophosphoethanolamine (16:1) in the erm. PE (1-16:1, 2-16:1) diacylglycerol (1-18:0, 2-16:1) acyltransferase, ER membrane (EC 2.3.1.158), encoded by O94680. PMID 22345606.
- diglyceride (1-18:0, 2-16:1) + phosphatidylethanolamine (1-18:0, 2-16:1) <=> triglyceride (1-18:0, 2-16:1, 3-16:1) + 1-acylglycerophosphoethanolamine (18:0) in the erm. PE (1-18:0, 2-16:1) diacylglycerol (1-18:0, 2-16:1) acyltransferase, ER membrane (EC 2.3.1.158), encoded by O94680. PMID 22345606.
- diglyceride (1-18:0, 2-16:1) + phosphatidylethanolamine (1-18:1, 2-16:1) <=> triglyceride (1-18:0, 2-16:1, 3-16:1) + 1-acylglycerophosphoethanolamine (18:1) in the erm. PE (1-18:1, 2-16:1) diacylglycerol (1-18:0, 2-16:1) acyltransferase, ER membrane (EC 2.3.1.158), encoded by O94680. PMID 22345606.
- diglyceride (1-18:0, 2-16:1) + phosphatidylcholine (1-16:0, 2-16:1) <=> triglyceride (1-18:0, 2-16:1, 3-16:1) + 1-acylglycerophosphocholine (16:0) in the erm. PC (1-16:0, 2-16:1) diacylglycerol (1-18:0, 2-16:1) acyltransferase, ER membrane (EC 2.3.1.158), encoded by O94680. PMID 22345606.
- diglyceride (1-18:0, 2-16:1) + phosphatidylcholine (1-16:1, 2-16:1) <=> triglyceride (1-18:0, 2-16:1, 3-16:1) + 1-acylglycerophosphocholine (16:1) in the erm. PC (1-16:1, 2-16:1) diacylglycerol (1-18:0, 2-16:1) acyltransferase, ER membrane (EC 2.3.1.158), encoded by O94680. PMID 22345606.
- diglyceride (1-18:0, 2-16:1) + phosphatidylcholine (1-18:1, 2-16:1) <=> triglyceride (1-18:0, 2-16:1, 3-16:1) + 1-acylglycerophosphocholine (18:1) in the erm. PC (1-18:1, 2-16:1) diacylglycerol (1-18:0, 2-16:1) acyltransferase, ER membrane (EC 2.3.1.158), encoded by O94680. PMID 22345606.
- diglyceride (1-18:0, 2-16:1) + phosphatidylcholine (1-18:1, 2-18:1) <=> triglyceride (1-18:0, 2-16:1, 3-18:1) + 1-acylglycerophosphocholine (18:1) in the erm. PC (1-18:1, 2-18:1) diacylglycerol (1-18:0, 2-16:1) acyltransferase, ER membrane (EC 2.3.1.158), encoded by O94680. PMID 22345606.
- diglyceride (1-18:0, 2-16:1) + phosphatidylethanolamine (1-16:0, 2-18:1) <=> triglyceride (1-18:0, 2-16:1, 3-18:1) + 1-acylglycerophosphoethanolamine (16:0) in the erm. PE (1-16:0, 2-18:1) diacylglycerol (1-18:0, 2-16:1) acyltransferase, ER membrane (EC 2.3.1.158), encoded by O94680. PMID 22345606.
- diglyceride (1-18:0, 2-16:1) + phosphatidylethanolamine (1-16:1, 2-18:1) <=> triglyceride (1-18:0, 2-16:1, 3-18:1) + 1-acylglycerophosphoethanolamine (16:1) in the erm. PE (1-16:1, 2-18:1) diacylglycerol (1-18:0, 2-16:1) acyltransferase, ER membrane (EC 2.3.1.158), encoded by O94680. PMID 22345606.
- diglyceride (1-18:0, 2-16:1) + phosphatidylethanolamine (1-18:0, 2-18:1) <=> triglyceride (1-18:0, 2-16:1, 3-18:1) + 1-acylglycerophosphoethanolamine (18:0) in the erm. PE (1-18:0, 2-18:1) diacylglycerol (1-18:0, 2-16:1) acyltransferase, ER membrane (EC 2.3.1.158), encoded by O94680. PMID 22345606.
- diglyceride (1-18:0, 2-16:1) + phosphatidylethanolamine (1-18:1, 2-18:1) <=> triglyceride (1-18:0, 2-16:1, 3-18:1) + 1-acylglycerophosphoethanolamine (18:1) in the erm. PE (1-18:1, 2-18:1) diacylglycerol (1-18:0, 2-16:1) acyltransferase, ER membrane (EC 2.3.1.158), encoded by O94680. PMID 22345606.
- diglyceride (1-18:0, 2-16:1) + phosphatidylcholine (1-16:0, 2-18:1) <=> triglyceride (1-18:0, 2-16:1, 3-18:1) + 1-acylglycerophosphocholine (16:0) in the erm. PC (1-16:0, 2-18:1) diacylglycerol (1-18:0, 2-16:1) acyltransferase, ER membrane (EC 2.3.1.158), encoded by O94680. PMID 22345606.
- diglyceride (1-18:0, 2-16:1) + phosphatidylcholine (1-16:1, 2-18:1) <=> triglyceride (1-18:0, 2-16:1, 3-18:1) + 1-acylglycerophosphocholine (16:1) in the erm. PC (1-16:1, 2-18:1) diacylglycerol (1-18:0, 2-16:1) acyltransferase, ER membrane (EC 2.3.1.158), encoded by O94680. PMID 22345606.
- diglyceride (1-18:0, 2-16:1) + phosphatidylcholine (1-18:0, 2-18:1) <=> triglyceride (1-18:0, 2-16:1, 3-18:1) + 1-acylglycerophosphocholine (18:0) in the erm. PC (1-18:0, 2-18:1) diacylglycerol (1-18:0, 2-16:1) acyltransferase, ER membrane (EC 2.3.1.158), encoded by O94680. PMID 22345606.
- diglyceride (1-18:1, 2-16:1) + phosphatidylcholine (1-18:0, 2-16:1) <=> triglyceride (1-18:1, 2-16:1, 3-16:1) + 1-acylglycerophosphocholine (18:0) in the erm. PC (1-18:0, 2-16:1) diacylglycerol (1-18:1, 2-16:1) acyltransferase, ER membrane (EC 2.3.1.158), encoded by O94680. PMID 22345606.
- diglyceride (1-18:1, 2-16:1) + phosphatidylethanolamine (1-16:0, 2-16:1) <=> triglyceride (1-18:1, 2-16:1, 3-16:1) + 1-acylglycerophosphoethanolamine (16:0) in the erm. PE (1-16:0, 2-16:1) diacylglycerol (1-18:1, 2-16:1) acyltransferase, ER membrane (EC 2.3.1.158), encoded by O94680. PMID 22345606.
- diglyceride (1-18:1, 2-16:1) + phosphatidylethanolamine (1-16:1, 2-16:1) <=> triglyceride (1-18:1, 2-16:1, 3-16:1) + 1-acylglycerophosphoethanolamine (16:1) in the erm. PE (1-16:1, 2-16:1) diacylglycerol (1-18:1, 2-16:1) acyltransferase, ER membrane (EC 2.3.1.158), encoded by O94680. PMID 22345606.
- diglyceride (1-18:1, 2-16:1) + phosphatidylethanolamine (1-18:0, 2-16:1) <=> triglyceride (1-18:1, 2-16:1, 3-16:1) + 1-acylglycerophosphoethanolamine (18:0) in the erm. PE (1-18:0, 2-16:1) diacylglycerol (1-18:1, 2-16:1) acyltransferase, ER membrane (EC 2.3.1.158), encoded by O94680. PMID 22345606.
- diglyceride (1-18:1, 2-16:1) + phosphatidylethanolamine (1-18:1, 2-16:1) <=> triglyceride (1-18:1, 2-16:1, 3-16:1) + 1-acylglycerophosphoethanolamine (18:1) in the erm. PE (1-18:1, 2-16:1) diacylglycerol (1-18:1, 2-16:1) acyltransferase, ER membrane (EC 2.3.1.158), encoded by O94680. PMID 22345606.
- diglyceride (1-18:1, 2-16:1) + phosphatidylcholine (1-16:0, 2-16:1) <=> triglyceride (1-18:1, 2-16:1, 3-16:1) + 1-acylglycerophosphocholine (16:0) in the erm. PC (1-16:0, 2-16:1) diacylglycerol (1-18:1, 2-16:1) acyltransferase, ER membrane (EC 2.3.1.158), encoded by O94680. PMID 22345606.
- diglyceride (1-18:1, 2-16:1) + phosphatidylcholine (1-16:1, 2-16:1) <=> triglyceride (1-18:1, 2-16:1, 3-16:1) + 1-acylglycerophosphocholine (16:1) in the erm. PC (1-16:1, 2-16:1) diacylglycerol (1-18:1, 2-16:1) acyltransferase, ER membrane (EC 2.3.1.158), encoded by O94680. PMID 22345606.
- diglyceride (1-18:1, 2-16:1) + phosphatidylcholine (1-18:1, 2-16:1) <=> triglyceride (1-18:1, 2-16:1, 3-16:1) + 1-acylglycerophosphocholine (18:1) in the erm. PC (1-18:1, 2-16:1) diacylglycerol (1-18:1, 2-16:1) acyltransferase, ER membrane (EC 2.3.1.158), encoded by O94680. PMID 22345606.
- diglyceride (1-18:1, 2-16:1) + phosphatidylcholine (1-18:1, 2-18:1) <=> triglyceride (1-18:1, 2-16:1, 3-18:1) + 1-acylglycerophosphocholine (18:1) in the erm. PC (1-18:1, 2-18:1) diacylglycerol (1-18:1, 2-16:1) acyltransferase, ER membrane (EC 2.3.1.158), encoded by O94680. PMID 22345606.
- diglyceride (1-18:1, 2-16:1) + phosphatidylethanolamine (1-16:0, 2-18:1) <=> triglyceride (1-18:1, 2-16:1, 3-18:1) + 1-acylglycerophosphoethanolamine (16:0) in the erm. PE (1-16:0, 2-18:1) diacylglycerol (1-18:1, 2-16:1) acyltransferase, ER membrane (EC 2.3.1.158), encoded by O94680. PMID 22345606.
- diglyceride (1-18:1, 2-16:1) + phosphatidylethanolamine (1-16:1, 2-18:1) <=> triglyceride (1-18:1, 2-16:1, 3-18:1) + 1-acylglycerophosphoethanolamine (16:1) in the erm. PE (1-16:1, 2-18:1) diacylglycerol (1-18:1, 2-16:1) acyltransferase, ER membrane (EC 2.3.1.158), encoded by O94680. PMID 22345606.
- diglyceride (1-18:1, 2-16:1) + phosphatidylethanolamine (1-18:0, 2-18:1) <=> triglyceride (1-18:1, 2-16:1, 3-18:1) + 1-acylglycerophosphoethanolamine (18:0) in the erm. PE (1-18:0, 2-18:1) diacylglycerol (1-18:1, 2-16:1) acyltransferase, ER membrane (EC 2.3.1.158), encoded by O94680. PMID 22345606.
- diglyceride (1-18:1, 2-16:1) + phosphatidylethanolamine (1-18:1, 2-18:1) <=> triglyceride (1-18:1, 2-16:1, 3-18:1) + 1-acylglycerophosphoethanolamine (18:1) in the erm. PE (1-18:1, 2-18:1) diacylglycerol (1-18:1, 2-16:1) acyltransferase, ER membrane (EC 2.3.1.158), encoded by O94680. PMID 22345606.
- diglyceride (1-18:1, 2-16:1) + phosphatidylcholine (1-16:0, 2-18:1) <=> triglyceride (1-18:1, 2-16:1, 3-18:1) + 1-acylglycerophosphocholine (16:0) in the erm. PC (1-16:0, 2-18:1) diacylglycerol (1-18:1, 2-16:1) acyltransferase, ER membrane (EC 2.3.1.158), encoded by O94680. PMID 22345606.
- diglyceride (1-18:1, 2-16:1) + phosphatidylcholine (1-16:1, 2-18:1) <=> triglyceride (1-18:1, 2-16:1, 3-18:1) + 1-acylglycerophosphocholine (16:1) in the erm. PC (1-16:1, 2-18:1) diacylglycerol (1-18:1, 2-16:1) acyltransferase, ER membrane (EC 2.3.1.158), encoded by O94680. PMID 22345606.
- diglyceride (1-18:1, 2-16:1) + phosphatidylcholine (1-18:0, 2-18:1) <=> triglyceride (1-18:1, 2-16:1, 3-18:1) + 1-acylglycerophosphocholine (18:0) in the erm. PC (1-18:0, 2-18:1) diacylglycerol (1-18:1, 2-16:1) acyltransferase, ER membrane (EC 2.3.1.158), encoded by O94680. PMID 22345606.
- diglyceride (1-16:0, 2-18:1) + phosphatidylcholine (1-18:0, 2-16:1) <=> triglyceride (1-16:0, 2-18:1, 3-16:1) + 1-acylglycerophosphocholine (18:0) in the erm. PC (1-18:0, 2-16:1) diacylglycerol (1-16:0, 2-18:1) acyltransferase, ER membrane (EC 2.3.1.158), encoded by O94680. PMID 22345606.
- diglyceride (1-16:0, 2-18:1) + phosphatidylethanolamine (1-16:0, 2-16:1) <=> triglyceride (1-16:0, 2-18:1, 3-16:1) + 1-acylglycerophosphoethanolamine (16:0) in the erm. PE (1-16:0, 2-16:1) diacylglycerol (1-16:0, 2-18:1) acyltransferase, ER membrane (EC 2.3.1.158), encoded by O94680. PMID 22345606.
- diglyceride (1-16:0, 2-18:1) + phosphatidylethanolamine (1-16:1, 2-16:1) <=> triglyceride (1-16:0, 2-18:1, 3-16:1) + 1-acylglycerophosphoethanolamine (16:1) in the erm. PE (1-16:1, 2-16:1) diacylglycerol (1-16:0, 2-18:1) acyltransferase, ER membrane (EC 2.3.1.158), encoded by O94680. PMID 22345606.
- diglyceride (1-16:0, 2-18:1) + phosphatidylethanolamine (1-18:0, 2-16:1) <=> triglyceride (1-16:0, 2-18:1, 3-16:1) + 1-acylglycerophosphoethanolamine (18:0) in the erm. PE (1-18:0, 2-16:1) diacylglycerol (1-16:0, 2-18:1) acyltransferase, ER membrane (EC 2.3.1.158), encoded by O94680. PMID 22345606.